A KEGG organism pathway
Organism: Pseudomonas aeruginosa SCV20265 (Prokaryotes > Bacteria > other Gammaproteobacteria > Pseudomonas) (part 11 of 11)
Projected from a reference pathway through KEGG orthologs, so not all of it need apply to this organism.

[Further reactions]
* 2-Deoxy-D-ribose 5-phosphate <=> Deoxyribose. 2-Deoxy-D-ribose 5-phosphate + ADP <=> Deoxyribose + ATP (R02750, EC 2.7.1.15). Catalysed by ribokinase: SCV20265_3444.
* 3-Oxoacyl-[acyl-carrier protein] <=> (3R)-3-Hydroxyacyl-[acyl-carrier protein]. (3R)-3-Hydroxyacyl-[acyl-carrier protein] + NADP+ <=> 3-Oxoacyl-[acyl-carrier protein] + NADPH + H+ (R02767, EC 1.1.1.100). Catalysed by 3-oxoacyl-[acyl-carrier protein] reductase: SCV20265_0187, SCV20265_0883, SCV20265_2083, SCV20265_3952, SCV20265_4963, SCV20265_5442, SCV20265_6258.
* (3R)-3-Hydroxyacyl-[acyl-carrier protein] <=> trans-2,3-Dehydroacyl-[acyl-carrier protein]. (3R)-3-Hydroxyacyl-[acyl-carrier protein] <=> trans-2,3-Dehydroacyl-[acyl-carrier protein] + H2O (R10208, EC 4.2.1.59). Catalysed by 3-hydroxyacyl-[acyl-carrier protein] dehydratase / trans-2-decenoyl-[acyl-carrier protein] isomerase: SCV20265_3802; 3-hydroxyacyl-[acyl-carrier-protein] dehydratase: SCV20265_1410.
* UDP-N-acetylmuramoyl-L-alanine <=> UDP-N-acetylmuramoyl-L-alanyl-D-glutamate. ATP + UDP-N-acetylmuramoyl-L-alanine + D-Glutamate <=> ADP + Orthophosphate + UDP-N-acetylmuramoyl-L-alanyl-D-glutamate (R02783, EC 6.3.2.9). Catalysed by UDP-N-acetylmuramoylalanine--D-glutamate ligase: SCV20265_4989.
* UDP-N-acetylmuramoyl-L-alanyl-gamma-D-glutamyl-L-lysine <=> UDPMurNAc(oyl-L-Ala-D-gamma-Glu-L-Lys-D-Ala-D-Ala). ATP + UDP-N-acetylmuramoyl-L-alanyl-gamma-D-glutamyl-L-lysine + D-Alanyl-D-alanine <=> ADP + Orthophosphate + UDPMurNAc(oyl-L-Ala-D-gamma-Glu-L-Lys-D-Ala-D-Ala) (R04573, EC 6.3.2.10). Catalysed by UDP-N-acetylmuramoyl-tripeptide--D-alanyl-D-alanine ligase: SCV20265_4991.
* UDPMurNAc(oyl-L-Ala-D-gamma-Glu-L-Lys-D-Ala-D-Ala) <=> MurAc(oyl-L-Ala-D-gamma-Glu-L-Lys-D-Ala-D-Ala)-diphospho-undecaprenol. UDPMurNAc(oyl-L-Ala-D-gamma-Glu-L-Lys-D-Ala-D-Ala) + di-trans,poly-cis-Undecaprenyl phosphate <=> UMP + MurAc(oyl-L-Ala-D-gamma-Glu-L-Lys-D-Ala-D-Ala)-diphospho-undecaprenol (R05629, EC 2.7.8.13). Catalysed by phospho-N-acetylmuramoyl-pentapeptide-transferase: SCV20265_4990.
* MurAc(oyl-L-Ala-D-gamma-Glu-L-Lys-D-Ala-D-Ala)-diphospho-undecaprenol <=> Undecaprenyl-diphospho-N-acetylmuramoyl-(N-acetylglucosamine)-L-alanyl-gamma-D-glutamyl-L-lysyl-D-alanyl-D-alanine. MurAc(oyl-L-Ala-D-gamma-Glu-L-Lys-D-Ala-D-Ala)-diphospho-undecaprenol + UDP-N-acetyl-alpha-D-glucosamine <=> Undecaprenyl-diphospho-N-acetylmuramoyl-(N-acetylglucosamine)-L-alanyl-gamma-D-glutamyl-L-lysyl-D-alanyl-D-alanine + UDP (R05662, EC 2.4.1.227). Catalysed by UDP-N-acetylglucosamine--N-acetylmuramyl-(pentapeptide) pyrophosphoryl-undecaprenol N-acetylglucosamine transferase: SCV20265_4987.
* XTP <=> Xanthosine 5'-phosphate. XTP + H2O <=> Xanthosine 5'-phosphate + Diphosphate (R02720, EC 3.6.1.66). Catalysed by XTP/dITP diphosphohydrolase: SCV20265_0403.
* 5-Hydroxyindoleacetaldehyde <=> Serotonin. Serotonin + H2O + Oxygen <=> 5-Hydroxyindoleacetaldehyde + Ammonia + Hydrogen peroxide (R02908, EC 1.4.3.4). Catalysed by monoamine oxidase: SCV20265_0439.
* Pantetheine <=> Pantetheine 4'-phosphate. ATP + Pantetheine <=> ADP + Pantetheine 4'-phosphate (R02971, EC 2.7.1.33). Catalysed by type III pantothenate kinase: SCV20265_0682.
* UDP-N-acetylmuramoyl-L-alanine <=> UDP-N-acetylmuramate. ATP + UDP-N-acetylmuramate + L-Alanine <=> ADP + Orthophosphate + UDP-N-acetylmuramoyl-L-alanine (R03193, EC 6.3.2.8). Catalysed by UDP-N-acetylmuramate--alanine ligase: SCV20265_4986.
* 4-Trimethylammoniobutanal <=> 4-Trimethylammoniobutanoate. 4-Trimethylammoniobutanal + NAD+ + H2O <=> 4-Trimethylammoniobutanoate + NADH + H+ (R03283, EC 1.2.1.3). Catalysed by aldehyde dehydrogenase (NAD+): SCV20265_5559.
* 3-Hydroxyphenylacetate <=> 3,4-Dihydroxyphenylacetate. 3-Hydroxyphenylacetate + Oxygen + NADH + H+ <=> 3,4-Dihydroxyphenylacetate + NAD+ + H2O (R03299, EC 1.14.14.9). Catalysed by 4-hydroxyphenylacetate 3-monooxygenase: SCV20265_0881; flavin reductase (NADH): SCV20265_0880.
* 2-Carboxy-2,5-dihydro-5-oxofuran-2-acetate <=> 3-Carboxy-cis,cis-muconate (R03307, EC 5.5.1.2). Catalysed by 3-carboxy-cis,cis-muconate cycloisomerase: SCV20265_0234.
* 3-Carboxy-cis,cis-muconate <=> 3,4-Dihydroxybenzoate. 3,4-Dihydroxybenzoate + Oxygen <=> 3-Carboxy-cis,cis-muconate (R01631, EC 1.13.11.3). Catalysed by protocatechuate 3,4-dioxygenase, alpha subunit: SCV20265_0158; protocatechuate 3,4-dioxygenase, beta subunit: SCV20265_0157.
* 2-Carboxy-2,5-dihydro-5-oxofuran-2-acetate <=> 2-Oxo-2,3-dihydrofuran-5-acetate. 2-Carboxy-2,5-dihydro-5-oxofuran-2-acetate <=> 2-Oxo-2,3-dihydrofuran-5-acetate + CO2 (R03470, EC 4.1.1.44). Catalysed by 4-carboxymuconolactone decarboxylase: SCV20265_0236, SCV20265_5113.
* 3'-AMP <=> Adenosine. 3'-AMP + H2O <=> Adenosine + Orthophosphate (R01562, EC 3.1.3.6). Catalysed by 5'/3'-nucleotidase: SCV20265_1430.
* 3'-UMP <=> Uridine. 3'-UMP + H2O <=> Uridine + Orthophosphate (R01877, EC 3.1.3.6). Catalysed by 5'/3'-nucleotidase: SCV20265_1430.
* Cyanate <=> Carbamate. Cyanate + H+ + HCO3- <=> CO2 + Carbamate (R03546, EC 4.2.1.104). Catalysed by cyanate lyase: SCV20265_3335.
* Carbamate <=> Carbamoyl phosphate. ATP + Carbamate <=> ADP + Carbamoyl phosphate (R01395, EC 2.7.2.2, 6.3.5.5). Catalysed by carbamate kinase: SCV20265_5891; carbamoyl-phosphate synthase large subunit: SCV20265_5410; carbamoyl-phosphate synthase small subunit: SCV20265_5412.
* Hydrogen selenide <=> Selenophosphoric acid. ATP + Hydrogen selenide + H2O <=> AMP + Selenophosphoric acid + Orthophosphate (R03595, EC 2.7.9.3). Catalysed by selenide, water dikinase: SCV20265_3770.
* Selenophosphoric acid <=> L-Selenocysteinyl-tRNA(Sec). L-Seryl-tRNA(Sec) + Selenophosphoric acid <=> L-Selenocysteinyl-tRNA(Sec) + Orthophosphate (R08219, EC 2.9.1.1). Catalysed by L-seryl-tRNA(Ser) seleniumtransferase: SCV20265_5464.
* Glutaminyl-tRNA <=> L-Glutamine. ATP + L-Glutamine + tRNA(Gln) <=> AMP + Diphosphate + Glutaminyl-tRNA (R03652, EC 6.1.1.18). Catalysed by glutaminyl-tRNA synthetase: SCV20265_3612.
* Aminoacetone <=> Methylglyoxal. Aminoacetone + H2O + Oxygen <=> Methylglyoxal + Ammonia + Hydrogen peroxide (R02529, EC 1.4.3.4). Catalysed by monoamine oxidase: SCV20265_0439.
* Phylloquinone <=> Phylloquinol. Phylloquinone + NADH + H+ <=> Phylloquinol + NAD+ (R03816, EC 1.6.5.2). Catalysed by NAD(P)H dehydrogenase (quinone): SCV20265_4192, SCV20265_4675, SCV20265_5638; NAD(P)H dehydrogenase (quinone): SCV20265_4572.
* Glutaminyl-tRNA <=> L-Glutamyl-tRNA(Gln). Glutaminyl-tRNA + L-Glutamate + Orthophosphate + ADP <=> L-Glutamyl-tRNA(Gln) + L-Glutamine + ATP + H2O (R03905, EC 6.3.5.7). Catalysed by aspartyl-tRNA(Asn)/glutamyl-tRNA(Gln) amidotransferase subunit A: SCV20265_5110; aspartyl-tRNA(Asn)/glutamyl-tRNA(Gln) amidotransferase subunit B: SCV20265_5111; aspartyl-tRNA(Asn)/glutamyl-tRNA(Gln) amidotransferase subunit C: SCV20265_5109.
* 3'-CMP <=> Cytidine. 3'-CMP + H2O <=> Cytidine + Orthophosphate (R02370, EC 3.1.3.6). Catalysed by 5'/3'-nucleotidase: SCV20265_1430.
* 2-Hydroxyglutarate <=> 2-Hydroxyglutaryl-CoA. Acetyl-CoA + 2-Hydroxyglutarate <=> Acetate + 2-Hydroxyglutaryl-CoA (R04000, EC 2.8.3.12). Catalysed by glutaconate CoA-transferase, subunit A: SCV20265_0230; glutaconate CoA-transferase, subunit B: SCV20265_0231.
* 3-Hydroxyisovaleryl-CoA <=> 3-Methylcrotonyl-CoA. 3-Hydroxyisovaleryl-CoA <=> 3-Methylcrotonyl-CoA + H2O (R04137, EC 4.2.1.17). Catalysed by enoyl-CoA hydratase: SCV20265_1467, SCV20265_3783; 3-hydroxyacyl-CoA dehydrogenase / enoyl-CoA hydratase / 3-hydroxybutyryl-CoA epimerase: SCV20265_3673; 3-hydroxyacyl-CoA dehydrogenase / enoyl-CoA hydratase / 3-hydroxybutyryl-CoA epimerase / enoyl-CoA isomerase: SCV20265_2034.
* 2-Aminoethylphosphonate <=> Phosphonoacetaldehyde. 2-Aminoethylphosphonate + Pyruvate <=> Phosphonoacetaldehyde + L-Alanine (R04152, EC 2.6.1.37). Catalysed by 2-aminoethylphosphonate-pyruvate transaminase: SCV20265_4102.
* (2S,3S)-3-Hydroxy-2-methylbutanoyl-CoA <=> 2-Methylacetoacetyl-CoA. (2S,3S)-3-Hydroxy-2-methylbutanoyl-CoA + NAD+ <=> 2-Methylacetoacetyl-CoA + NADH + H+ (R04203, EC 1.1.1.35). Catalysed by 3-hydroxyacyl-CoA dehydrogenase / enoyl-CoA hydratase / 3-hydroxybutyryl-CoA epimerase: SCV20265_3673; 3-hydroxyacyl-CoA dehydrogenase / enoyl-CoA hydratase / 3-hydroxybutyryl-CoA epimerase / enoyl-CoA isomerase: SCV20265_2034.
* (2S,3S)-3-Hydroxy-2-methylbutanoyl-CoA <=> 2-Methylbut-2-enoyl-CoA. (2S,3S)-3-Hydroxy-2-methylbutanoyl-CoA <=> 2-Methylbut-2-enoyl-CoA + H2O (R04204, EC 4.2.1.17). Catalysed by enoyl-CoA hydratase: SCV20265_1467, SCV20265_3783; 3-hydroxyacyl-CoA dehydrogenase / enoyl-CoA hydratase / 3-hydroxybutyryl-CoA epimerase: SCV20265_3673; 3-hydroxyacyl-CoA dehydrogenase / enoyl-CoA hydratase / 3-hydroxybutyryl-CoA epimerase / enoyl-CoA isomerase: SCV20265_2034.
* 2-Methylbut-2-enoyl-CoA <=> (S)-2-Methylbutanoyl-CoA. (S)-2-Methylbutanoyl-CoA + Acceptor <=> 2-Methylbut-2-enoyl-CoA + Reduced acceptor (R03172, EC 1.3.8.1, 1.3.8.7). Catalysed by butyryl-CoA dehydrogenase: SCV20265_2706; acyl-CoA dehydrogenase: SCV20265_2708, SCV20265_3150, SCV20265_3882, SCV20265_4645, SCV20265_5642, SCV20265_5661.
* trans-3-Hydroxy-L-proline <=> 1-Pyrroline-2-carboxylate. trans-3-Hydroxy-L-proline <=> 1-Pyrroline-2-carboxylate + H2O (R04374, EC 4.2.1.77). Catalysed by trans-L-3-hydroxyproline dehydratase: SCV20265_4159.
* O-1-Alk-1-enyl-2-acyl-sn-glycero-3-phosphoethanolamine <=> 1-Alkenyl-2-acylglycerol. O-1-Alk-1-enyl-2-acyl-sn-glycero-3-phosphoethanolamine + H2O <=> 1-Alkenyl-2-acylglycerol + Ethanolamine phosphate (R07381, EC 3.1.4.3). Catalysed by phospholipase C: SCV20265_1730, SCV20265_4684.
* 5-Hydroxyindoleacetaldehyde <=> 5-Hydroxyindoleacetate. 5-Hydroxyindoleacetaldehyde + NAD+ + H2O <=> 5-Hydroxyindoleacetate + H+ + NADH (R04903, EC 1.2.1.3). Catalysed by aldehyde dehydrogenase (NAD+): SCV20265_5559.
* 5-Hydroxykynurenamine <=> 4,6-Dihydroxyquinoline. 5-Hydroxykynurenamine + H2O + Oxygen <=> 4,6-Dihydroxyquinoline + Ammonia + Hydrogen peroxide + H2O (R04908, EC 1.4.3.4). Catalysed by monoamine oxidase: SCV20265_0439.
* Se-Methyl-L-selenocysteine <=> Methaneselenol. Se-Methyl-L-selenocysteine + H2O <=> Pyruvate + Ammonia + Methaneselenol (R09366, EC 4.4.1.1). Catalysed by cystathionine gamma-lyase: SCV20265_0417.
* Selenohomocysteine <=> L-Selenomethionine. Selenohomocysteine + 5-Methyltetrahydropteroyltri-L-glutamate <=> L-Selenomethionine + Tetrahydropteroyltri-L-glutamate (R09365, EC 2.1.1.13, 2.1.1.14). Catalysed by 5-methyltetrahydrofolate--homocysteine methyltransferase: SCV20265_3557; 5-methyltetrahydropteroyltriglutamate--homocysteine methyltransferase: SCV20265_3464.
* L-Selenomethionine <=> Methaneselenol. L-Selenomethionine + H2O <=> Methaneselenol + Ammonia + 2-Oxobutanoate (R04770, EC 4.4.1.1). Catalysed by cystathionine gamma-lyase: SCV20265_0417.
* L-Selenomethionine <=> Selenomethionyl-tRNA(Met). ATP + L-Selenomethionine + tRNA(Met) <=> AMP + Diphosphate + Selenomethionyl-tRNA(Met) (R04773, EC 6.1.1.10). Catalysed by methionyl-tRNA synthetase: SCV20265_1560.
* Guanosine 3'-phosphate <=> Guanosine. Guanosine 3'-phosphate + H2O <=> Guanosine + Orthophosphate (R02148, EC 3.1.3.6). Catalysed by 5'/3'-nucleotidase: SCV20265_1430.
* Ethanol <=> Acetaldehyde. Ethanol + 2 Ferricytochrome c <=> 2 Ferrocytochrome c + Acetaldehyde + 2 H+ (R05198, EC 1.1.2.8). Catalysed by alcohol dehydrogenase (cytochrome c): SCV20265_3410.
* trans-3-Chloroacrylic acid <=> trans-3-Chloroallyl aldehyde. trans-3-Chloroallyl aldehyde + H2O <=> trans-3-Chloroacrylic acid + 2 H+ (R05237, EC 1.2.1.3). Catalysed by aldehyde dehydrogenase (NAD+): SCV20265_5559.
* trans-3-Chloroallyl aldehyde <=> trans-3-Chloro-2-propene-1-ol. trans-3-Chloro-2-propene-1-ol + NAD+ <=> trans-3-Chloroallyl aldehyde + NADH + H+ (R05233, EC 1.1.1.1). Catalysed by S-(hydroxymethyl)glutathione dehydrogenase / alcohol dehydrogenase: SCV20265_1426; alcohol dehydrogenase, propanol-preferring: SCV20265_6158.
* cis-3-Chloroacrylic acid <=> cis-3-Chloroallyl aldehyde. cis-3-Chloroallyl aldehyde + H2O <=> cis-3-Chloroacrylic acid + 2 H+ (R05238, EC 1.2.1.3). Catalysed by aldehyde dehydrogenase (NAD+): SCV20265_5559.
* cis-3-Chloroallyl aldehyde <=> cis-3-Chloro-2-propene-1-ol. cis-3-Chloro-2-propene-1-ol + NAD+ <=> cis-3-Chloroallyl aldehyde + NADH + H+ (R05234, EC 1.1.1.1). Catalysed by S-(hydroxymethyl)glutathione dehydrogenase / alcohol dehydrogenase: SCV20265_1426; alcohol dehydrogenase, propanol-preferring: SCV20265_6158.
* Chloroacetic acid <=> Chloroacetaldehyde. Chloroacetaldehyde + NAD+ + H2O <=> Chloroacetic acid + NADH + H+ (R05286, EC 1.2.1.3). Catalysed by aldehyde dehydrogenase (NAD+): SCV20265_5559.
* Chloroacetaldehyde <=> 2-Chloroethanol. 2-Chloroethanol + 2 Ferricytochrome c <=> Chloroacetaldehyde + 2 Ferrocytochrome c + 2 H+ (R05285, EC 1.1.2.8). Catalysed by alcohol dehydrogenase (cytochrome c): SCV20265_3410.
* Chloroacetic acid <=> Glycolate. Chloroacetic acid + H2O <=> Glycolate + Hydrochloric acid (R05287, EC 3.8.1.2, 3.8.1.3). Catalysed by 2-haloacid dehalogenase: SCV20265_4713; haloacetate dehalogenase: SCV20265_3297.
* Adipyl-CoA <=> 5-Carboxy-2-pentenoyl-CoA. Adipyl-CoA + FAD <=> 5-Carboxy-2-pentenoyl-CoA + FADH2 (R06943, EC 1.3.99.-). Catalysed by acyl-CoA dehydrogenase: SCV20265_3781.
* Cobalt-precorrin 3 <=> Cobalt-precorrin 4. Cobalt-precorrin 3 + S-Adenosyl-L-methionine <=> Cobalt-precorrin 4 + S-Adenosyl-L-homocysteine (R05809, EC 2.1.1.131). Catalysed by cobalt-precorrin 5A hydrolase / cobalt-factor III methyltransferase / precorrin-3B C17-methyltransferase: SCV20265_2203.
* L-Allothreonine <=> Glycine. L-Allothreonine <=> Glycine + Acetaldehyde (R06171, EC 4.1.2.48). Catalysed by threonine aldolase: SCV20265_4622, SCV20265_6143.
* 15(S)-HPETE <=> Arachidonate. Arachidonate + Oxygen <=> 15(S)-HPETE (R01593, EC 1.13.11.33). Catalysed by arachidonate 15-lipoxygenase: SCV20265_4254.
* 2-Fluorobenzoate <=> 2-Fluorocyclohexadiene-cis,cis-1,2-diol-1-carboxylate. 2-Fluorobenzoate + NADH + H+ + Oxygen <=> 2-Fluorocyclohexadiene-cis,cis-1,2-diol-1-carboxylate + NAD+ (R08100, EC 1.14.12.10). Catalysed by benzoate/toluate 1,2-dioxygenase subunit alpha: SCV20265_2791; benzoate/toluate 1,2-dioxygenase subunit beta: SCV20265_2792; benzoate/toluate 1,2-dioxygenase reductase component: SCV20265_2793.
* 3-Fluorobenzoate <=> 5-Fluorocyclohexadiene-cis,cis-1,2-diol-1-carboxylate. 3-Fluorobenzoate + NADH + H+ + Oxygen <=> 5-Fluorocyclohexadiene-cis,cis-1,2-diol-1-carboxylate + NAD+ (R08109, EC 1.14.12.10). Catalysed by benzoate/toluate 1,2-dioxygenase subunit alpha: SCV20265_2791; benzoate/toluate 1,2-dioxygenase subunit beta: SCV20265_2792; benzoate/toluate 1,2-dioxygenase reductase component: SCV20265_2793.
* 5-Fluorocyclohexadiene-cis,cis-1,2-diol-1-carboxylate <=> 4-Fluorocatechol. 5-Fluorocyclohexadiene-cis,cis-1,2-diol-1-carboxylate + NAD+ <=> 4-Fluorocatechol + NADH + CO2 + H+ (R08112, EC 1.3.1.25). Catalysed by dihydroxycyclohexadiene carboxylate dehydrogenase: SCV20265_2794.
* 4-Fluorocatechol <=> 3-Fluoro-cis,cis-muconate. 4-Fluorocatechol + Oxygen <=> 3-Fluoro-cis,cis-muconate (R08115, EC 1.13.11.1). Catalysed by catechol 1,2-dioxygenase: SCV20265_2803.
* 3-Fluoro-cis,cis-muconate <=> 4-Fluoromuconolactone (R08116, EC 5.5.1.1). Catalysed by muconate cycloisomerase: SCV20265_2801.
* 4-Fluorobenzoate <=> 4-Fluorocyclohexadiene-cis,cis-1,2-diol-1-carboxylate. 4-Fluorobenzoate + NADH + H+ + Oxygen <=> 4-Fluorocyclohexadiene-cis,cis-1,2-diol-1-carboxylate + NAD+ (R08110, EC 1.14.12.10). Catalysed by benzoate/toluate 1,2-dioxygenase subunit alpha: SCV20265_2791; benzoate/toluate 1,2-dioxygenase subunit beta: SCV20265_2792; benzoate/toluate 1,2-dioxygenase reductase component: SCV20265_2793.
* 4-Fluorocyclohexadiene-cis,cis-1,2-diol-1-carboxylate <=> 4-Fluorocatechol. 4-Fluorocyclohexadiene-cis,cis-1,2-diol-1-carboxylate + NAD+ <=> 4-Fluorocatechol + NADH + CO2 + H+ (R08113, EC 1.3.1.25). Catalysed by dihydroxycyclohexadiene carboxylate dehydrogenase: SCV20265_2794.
* Ethanol <=> Acetaldehyde. Ethanol + Ubiquinone <=> Acetaldehyde + Ubiquinol (R09479, EC 1.1.5.5). Catalysed by alcohol dehydrogenase (quinone), cytochrome c subunit: SCV20265_3059.
* FADH2 <=> FAD. FADH2 + NAD+ <=> FAD + NADH + H+ (R09748, EC 1.5.1.36). Catalysed by flavin reductase (NADH): SCV20265_0880.
* Reduced riboflavin <=> Riboflavin. Reduced riboflavin + NAD+ <=> Riboflavin + NADH + H+ (R09750, EC 1.5.1.36). Catalysed by flavin reductase (NADH): SCV20265_0880.
* Linamarin <=> Acetone cyanohydrin. Linamarin + H2O <=> Acetone cyanohydrin + beta-D-Glucose (R10040, EC 3.2.1.21). Catalysed by beta-glucosidase: SCV20265_3684.
* (S)-2-Aminobutanoate <=> 2-Oxobutanoate. (S)-2-Aminobutanoate + 2-Oxoglutarate <=> 2-Oxobutanoate + L-Glutamate (R10991, EC 2.6.1.42). Catalysed by branched-chain amino acid aminotransferase: SCV20265_5681.
* (S)-2-Aminobutanoate <=> gamma-L-Glutamyl-L-2-aminobutyrate. ATP + L-Glutamate + (S)-2-Aminobutanoate <=> ADP + Orthophosphate + gamma-L-Glutamyl-L-2-aminobutyrate (R10993, EC 6.3.2.2). Catalysed by glutamate---cysteine ligase: SCV20265_5923.
* gamma-L-Glutamyl-L-2-aminobutyrate <=> Ophthalmate. ATP + gamma-L-Glutamyl-L-2-aminobutyrate + Glycine <=> ADP + Orthophosphate + Ophthalmate (R10994, EC 6.3.2.3). Catalysed by glutathione synthase: SCV20265_0424.
* H. pylori KDO2-lipid IVA <=> Stearoyl-KDO2-lipid IVA. Octadecanoyl-[acyl-carrier protein] + H. pylori KDO2-lipid IVA <=> Stearoyl-KDO2-lipid IVA + Acyl-carrier protein (R12193, EC 2.3.1.-). Catalysed by Kdo2-lipid IVA lauroyltransferase/acyltransferase: SCV20265_0011, SCV20265_1814.
* Acyl-[acyl-carrier protein] <=> Acyl phosphate. Acyl-[acyl-carrier protein] + Orthophosphate <=> Acyl phosphate + Acyl-carrier protein (R12240, EC 2.3.1.274). Catalysed by phosphate acyltransferase: SCV20265_2081.
* Daidzin <=> Daidzein. Daidzin + H2O <=> Daidzein + beta-D-Glucose (R13051, EC 3.2.1.21). Catalysed by beta-glucosidase: SCV20265_3684.
* Acyl-[acyl-carrier protein] + Malonyl-[acyl-carrier protein] <=> 3-Oxoacyl-[acyl-carrier protein] + CO2 + Acyl-carrier protein (R02768, EC 2.3.1.179, 2.3.1.41). Catalysed by 3-oxoacyl-[acyl-carrier-protein] synthase I: SCV20265_0100, SCV20265_3803; 3-oxoacyl-[acyl-carrier-protein] synthase II: SCV20265_2086, SCV20265_4041.

[Other genes on the map]
* SCV20265_0834: Cytochrome c oxidase subunit CcoN [K00404; EC 7.1.1.9]
* SCV20265_3543: Cytochrome c oxidase subunit CcoN [K00404; EC 7.1.1.9]
* SCV20265_3858: Cytochrome c oxidase subunit CcoN [K00404; EC 7.1.1.9]
* SCV20265_3862: Cytochrome c oxidase subunit CcoN [K00404; EC 7.1.1.9]
* SCV20265_3859: Cytochrome c oxidase subunit CcoO [K00405]
* SCV20265_3863: Cytochrome c oxidase subunit CcoO [K00405]
* SCV20265_3861: Cytochrome c oxidase subunit CcoP [K00406]
* SCV20265_3865: Cytochrome c oxidase subunit CcoP [K00406]
* SCV20265_3860: Cytochrome c oxidase subunit CcoQ [K00407]
* SCV20265_3864: Cytochrome c oxidase subunit CcoQ [K00407]
* SCV20265_5006: Ubiquinol-cytochrome C reductase iron-sulfur subunit [K00411; EC 7.1.1.8]
* SCV20265_5005: Ubiquinol--cytochrome c reductase, cytochrome B subunit [K00412]
* SCV20265_5004: ubiquinol cytochrome C oxidoreductase, cytochrome C1 subunit [K00413]
* SCV20265_0296: Fatty acid desaturase [K00507; EC 1.14.19.1]
* SCV20265_6301: ATP synthase A chain [K02108]
* SCV20265_6299: ATP synthase B chain [K02109]
* SCV20265_6300: ATP synthase C chain [K02110]
* SCV20265_6297: ATP synthase alpha chain [K02111; EC 7.1.2.2, 7.2.2.1]
* SCV20265_6295: ATP synthase beta chain [K02112; EC 7.1.2.2, 7.2.2.1]
* SCV20265_6298: ATP synthase delta chain [K02113]
* SCV20265_6294: ATP synthase epsilon chain [K02114]
* SCV20265_6296: ATP synthase gamma chain [K02115]
* SCV20265_0110: Cytochrome oxidase biogenesis protein Cox11-CtaG, copper delivery to Cox1 [K02258]
* SCV20265_0109: Cytochrome c oxidase polypeptide I [K02274; EC 7.1.1.9]
* SCV20265_0108: Cytochrome c oxidase polypeptide II [K02275; EC 7.1.1.9]
* SCV20265_0111: Cytochrome c oxidase polypeptide III [K02276; EC 7.1.1.9]
* SCV20265_4092: Cytochrome O ubiquinol oxidase subunit III [K02299]
* SCV20265_4091: Cytochrome O ubiquinol oxidase subunit IV [K02300]
* SCV20265_5679: Lipopolysaccharide heptosyltransferase I [K02841; EC 2.4.99.23]
* SCV20265_5680: ADP-heptose--lipooligosaccharide heptosyltransferase II [K02843; EC 2.4.99.24]
* SCV20265_5678: UDP-glucose:(heptosyl) LPS alpha1,3-glucosyltransferase WaaG [K02844; EC 2.4.1.-]
* SCV20265_5666: Oligosaccharide repeat unit polymerase Wzy [K02847; EC 2.4.99.26]
* SCV20265_5677: Lipopolysaccharide core biosynthesis protein WaaP, heptosyl-I-kinase [K02848; EC 2.7.1.235]
* SCV20265_3053: Cell division protein FtsI [Peptidoglycan synthetase] [K03587; EC 3.4.16.4]
* SCV20265_4993: Cell division protein FtsI [Peptidoglycan synthetase] [K03587; EC 3.4.16.4]
* SCV20265_0394: Monofunctional biosynthetic peptidoglycan transglycosylase [K03814; EC 2.4.99.28]
* SCV20265_5564: putative vanillate O-demethylase oxygenase subunit oxidoreductase protein [K03862; EC 1.14.13.82]
* SCV20265_5565: Flavodoxin reductase [K03863]
* SCV20265_2558: NADH dehydrogenase [K03885; EC 1.6.5.9]
* SCV20265_5166: NADH dehydrogenase [K03885; EC 1.6.5.9]
* SCV20265_5352: Multimodular transpeptidase-transglycosylase [K05365; EC 2.4.99.28, 3.4.16.4]
* SCV20265_5717: Multimodular transpeptidase-transglycosylase [K05366; EC 2.4.99.28, 3.4.16.4]
* SCV20265_0973: Penicillin-binding protein 2 (PBP-2) [K05515; EC 3.4.16.4]
* SCV20265_0977: D-alanyl-D-alanine carboxypeptidase [K07258; EC 3.4.16.4]
* SCV20265_1998: D-alanyl-D-alanine carboxypeptidase [K07259; EC 3.4.16.4, 3.4.21.-]
* SCV20265_0545: Cytochrome c551 NirM [K08738]
* SCV20265_2932: L-ornithine 5-monooxygenase, PvdA of pyoverdin biosynthesis [K10531; EC 1.14.13.195, 1.14.13.196]
* SCV20265_2667: PQS biosynthesis protein PqsH, similar to FAD-dependent monooxygenase [K17940; EC 1.14.13.182]
* SCV20265_4445: PQS biosynthesis protein PqsB, similar to 3-oxoacyl-[acyl-carrier-protein] synthase III [K18001; EC 2.3.1.230]
* SCV20265_4444: PQS biosynthesis protein PqsC, similar to 3-oxoacyl-[acyl-carrier-protein] synthase III [K18002; EC 2.3.1.230]
* SCV20265_4443: PQS biosynthesis protein PqsD, similar to 3-oxoacyl-[acyl-carrier-protein] synthase III [K18003; EC 2.3.1.262]
* SCV20265_4442: PqsE, quinolone signal response protein [K20257; EC 3.1.2.32]
* SCV20265_6018: Phosphoserine phosphatase [K21830; EC 3.1.3.75]
* SCV20265_5548: putative LINOLEOYL-CoA DESATURASE (DELTA(6)-DESATURASE) [K22769; EC 1.14.19.-]
* SCV20265_5549: Flavodoxin reductase [K22770]
* SCV20265_1084: Putative lipid carrier protein [K24843]
* SCV20265_0331: Fumarylacetoacetate hydrolase family protein [K29029; EC 5.3.2.2]

This pathway is Metabolic pathways - Pseudomonas aeruginosa SCV20265.
KEGG pathway paes01100

[Modules complete in this genome]
* Valine/isoleucine biosynthesis, pyruvate => valine / 2-oxobutanoate => isoleucine (M00019)
* Serine biosynthesis, glycerate-3P => serine (M00020)
* Cysteine biosynthesis, serine => cysteine (M00021)
* Shikimate pathway, phosphoenolpyruvate + erythrose-4P => chorismate (M00022)
* Tryptophan biosynthesis, chorismate => tryptophan (M00023)
* Phenylalanine biosynthesis, chorismate => phenylpyruvate => phenylalanine (M00024)
* Riboflavin biosynthesis, plants and bacteria, GTP => riboflavin/FMN/FAD (M00125)
* Tetrahydrofolate biosynthesis, GTP => THF (M00126)
* Histidine biosynthesis, PRPP => histidine (M00026)
* Ornithine biosynthesis, glutamate => ornithine (M00028)
* Pyrimidine degradation, uracil => beta-alanine, thymine => 3-aminoisobutanoate (M00046)
* De novo purine biosynthesis, PRPP + glutamine => IMP (M00048)
* Adenine ribonucleotide biosynthesis, IMP => ADP,ATP (M00049)
* Guanine ribonucleotide biosynthesis, IMP => GDP,GTP (M00050)
* Pyrimidine ribonucleotide biosynthesis, UMP => UDP/UTP,CDP/CTP (M00052)
* Cytochrome c oxidase, cbb3-type (M00156)
* Deoxyribonucleotide biosynthesis, ADP/GDP/CDP/UDP => dATP/dGTP/dCTP/dUTP (M00053)
* Methionine salvage pathway (M00034)
* Leucine degradation, leucine => acetoacetate + acetyl-CoA (M00036)
* Tyrosine biosynthesis, chorismate => arogenate => tyrosine (M00040)
* beta-Oxidation, acyl-CoA synthesis (M00086)
* GABA biosynthesis, eukaryotes, putrescine => GABA (M00135)
* CMP-KDO biosynthesis, ribulose-5P => CMP-KDO (M00063)
* ADP-LDmanHep biosynthesis, sedoheptulose-7P => ADP-LDmanHep (M00064)
* Cysteine biosynthesis, homocysteine + serine => cysteine (M00338)
* Tyrosine degradation, tyrosine => homogentisate (M00044)
* Histidine degradation, histidine => N-formiminoglutamate => glutamate (M00045)
* NADH:quinone oxidoreductase, prokaryotes (M00144)
* Succinate dehydrogenase, prokaryotes (M00149)
* Citrate cycle, first carbon oxidation, oxaloacetate => 2-oxoglutarate (M00010)
* Citrate cycle, second carbon oxidation, 2-oxoglutarate => oxaloacetate (M00011)
* Glycolysis, core module involving three-carbon compounds (M00002)
* Gluconeogenesis, oxaloacetate => fructose-6P (M00003)
* PRPP biosynthesis, ribose-5P => PRPP (M00005)
* NAD biosynthesis, aspartate => quinolinate => NAD (M00115)
* Ubiquinone biosynthesis, prokaryotes, chorismate (+ polyprenyl-PP) => ubiquinol (M00117)
* Glutathione biosynthesis, glutamate => glutathione (M00118)
* Pantothenate biosynthesis, valine/L-aspartate => pantothenate (M00119)
* Pentose phosphate pathway, non-oxidative phase, fructose-6P => ribose-5P (M00007)
* Entner-Doudoroff pathway, glucose-6P => glyceraldehyde-3P + pyruvate (M00008)
* Citrate cycle (TCA cycle, Krebs cycle) (M00009)
* Proline biosynthesis, glutamate => proline (M00015)
* Lysine biosynthesis, succinyl-DAP pathway, aspartate => lysine (M00016)
* Threonine biosynthesis, aspartate => homoserine => threonine (M00018)
* Coenzyme A biosynthesis, pantothenate => CoA (M00120)
* Heme biosynthesis, plants and bacteria, glutamate => heme (M00121)
* Cobalamin biosynthesis, cobyrinate a,c-diamide => cobalamin (M00122)
* Biotin biosynthesis, pimeloyl-ACP/CoA => biotin (M00123)
* Pyridoxal phosphate biosynthesis, erythrose-4P => pyridoxal-P (M00124)
* Assimilatory sulfate reduction, sulfate => H2S (M00176)
* Denitrification, nitrate => nitrogen (M00529)
* Homoprotocatechuate degradation, homoprotocatechuate => 2-oxohept-3-enedioate (M00533)
* Cytochrome bc1 complex respiratory unit (M00151)
* Cytochrome c oxidase, prokaryotes (M00155)
* UDP-Glc biosynthesis, Glc => UDP-Glc (M00549)
* Betaine biosynthesis, choline => betaine (M00555)
* Glycine cleavage system (M00621)
* Und-P-alpha-L-Ara4N biosynthesis, UDP-Glc => UDP-L-Ara4FN => Und-P-alpha-L-Ara4N (M00761)
* Cytochrome o ubiquinol oxidase (M00417)
* Assimilatory nitrate reduction, nitrate => ammonia (M00531)
* Benzoate degradation, benzoate => catechol / methylbenzoate => methylcatechol (M00551)
* Anthranilate degradation, anthranilate => catechol (M00637)
* Catechol ortho-cleavage, catechol => 3-oxoadipate (M00568)
* Isoleucine biosynthesis, threonine => 2-oxobutanoate => isoleucine (M00570)
* Pimeloyl-ACP biosynthesis, BioC-BioH pathway, malonyl-ACP => pimeloyl-ACP (M00572)
* F-type ATPase, prokaryotes and chloroplasts (M00157)
* Phosphate acetyltransferase-acetate kinase pathway, acetyl-CoA => acetate (M00579)
* Leucine biosynthesis, 2-oxoisovalerate => 2-oxoisocaproate (M00432)
* Fatty acid biosynthesis, initiation (M00082)
* Fatty acid biosynthesis, elongation (M00083)
* Pyruvate oxidation, pyruvate => acetyl-CoA (M00307)
* beta-Oxidation (M00087)
* Phosphatidylethanolamine (PE) biosynthesis, PA => PS => PE (M00093)
* Arginine biosynthesis, ornithine => arginine (M00844)
* Siroheme biosynthesis, glutamyl-tRNA => siroheme (M00846)
* dTDP-L-Rha biosynthesis, Glc-1P => dTDP-L-Rha (M00793)
* Pyocyanine biosynthesis, chorismate => pyocyanine (M00835)
* Arginine succinyltransferase pathway, arginine => glutamate (M00879)
* Lipoic acid biosynthesis, plants and bacteria, octanoyl-ACP => dihydrolipoyl-E2/H (M00881)
* Molybdenum cofactor biosynthesis, GTP => molybdenum cofactor (M00880)
* Pyrimidine deoxyribonucleotide biosynthesis, UDP => dTTP (M00938)
* Betaine degradation, bacteria, betaine => pyruvate (M00975)
* D-Arginine racemization, D-arginine => L-arginine (M00947)
* Hydroxyproline degradation, trans-4-hydroxy-L-proline => 2-oxoglutarate (M00948)
* Proline degradation, proline => glutamate (M00970)
* Guanine ribonucleotide degradation, GMP => Urate (M00959)
* UDP-GlcNAc biosynthesis, prokaryotes, Fru-6P => UDP-GlcNAc (M00909)
* Adenine ribonucleotide degradation, AMP => Urate (M00958)
* Ubiquinone biosynthesis, O2-independent, prokaryotes, chorismate (+ polyprenyl-PP) => ubiquinol (M00989)
* UDP-MurNAc biosynthesis, Fru-6P => UDP-MurNAc (M00995)
* PQS (Pseudomonas quinolone signal) biosynthesis, anthranilate (+ octanoyl-CoA) => HHQ => PQS (M01065)
* PreQ1 biosynthesis, GTP => 7-Aminomethyl-7-deazaguanine (M00988)
* UDP-MurNAc biosynthesis, anhMurNAc => UDP-MurNAc (M00996)
* Methylcitrate cycle (M00982)
* GDP-Man biosynthesis, Fru-6P => GDP-Man (M01000)
* GDP-D-Rha biosynthesis, GDP-Man => GDP-D-Rha (M01018)

[Related pathways]
* Glycolysis / Gluconeogenesis; Citrate cycle (TCA cycle); Pentose phosphate pathway; Pentose and glucuronate interconversions; Fructose and mannose metabolism; Galactose metabolism; Ascorbate and aldarate metabolism; Fatty acid biosynthesis; Fatty acid degradation; Mycolic acid biosynthesis; Ubiquinone and other terpenoid-quinone biosynthesis; Oxidative phosphorylation; Arginine biosynthesis; Purine metabolism; Pyrimidine metabolism; Alanine, aspartate and glutamate metabolism; Glycine, serine and threonine metabolism; Monobactam biosynthesis; Cysteine and methionine metabolism; Valine, leucine and isoleucine degradation; Valine, leucine and isoleucine biosynthesis; Lysine biosynthesis; Lysine degradation; Arginine and proline metabolism; Carbapenem biosynthesis; Histidine metabolism; Tyrosine metabolism; Phenylalanine metabolism; Chlorocyclohexane and chlorobenzene degradation; Benzoate degradation; Fluorobenzoate degradation; Tryptophan metabolism; Phenylalanine, tyrosine and tryptophan biosynthesis; Novobiocin biosynthesis; Phenazine biosynthesis; beta-Alanine metabolism; Taurine and hypotaurine metabolism; Phosphonate and phosphinate metabolism; Selenocompound metabolism; Cyanoamino acid metabolism; D-Amino acid metabolism; Glutathione metabolism; Starch and sucrose metabolism; Amino sugar and nucleotide sugar metabolism; Streptomycin biosynthesis; Polyketide sugar unit biosynthesis; Acarbose and validamycin biosynthesis; Lipopolysaccharide biosynthesis; O-Antigen nucleotide sugar biosynthesis; Exopolysaccharide biosynthesis; Peptidoglycan biosynthesis; Teichoic acid biosynthesis; Glycerolipid metabolism; Inositol phosphate metabolism; Glycerophospholipid metabolism; Ether lipid metabolism; alpha-Linolenic acid metabolism; Sphingolipid metabolism; Pyruvate metabolism; Xylene degradation; Toluene degradation; Chloroalkane and chloroalkene degradation; Naphthalene degradation; Aminobenzoate degradation; Glyoxylate and dicarboxylate metabolism; Nitrotoluene degradation; Propanoate metabolism; Styrene degradation; Butanoate metabolism; C5-Branched dibasic acid metabolism; One carbon pool by folate; Methane metabolism; Carbon fixation by Calvin cycle; Other carbon fixation pathways; Thiamine metabolism; Riboflavin metabolism; Vitamin B6 metabolism; Nicotinate and nicotinamide metabolism; Pantothenate and CoA biosynthesis; Biotin metabolism; Lipoic acid metabolism; Folate biosynthesis; Porphyrin metabolism; Terpenoid backbone biosynthesis; Limonene degradation; Pinene, camphor and geraniol degradation; Nitrogen metabolism; Sulfur metabolism; Caprolactam degradation; Degradation of flavonoids; Biosynthesis of various other secondary metabolites; Biosynthesis of various plant secondary metabolites; Biosynthesis of unsaturated fatty acids; Biosynthesis of siderophore group nonribosomal peptides
